Cardiolipin Biosynthesis CL(14:0/18:1(9Z)/20:0/20:0) (SMP0083114, PW084132)

Organism: Caenorhabditis elegans
Category: Metabolic

Summary
Cardiolipin (CL) is an important component of the inner mitochondrial membrane where it constitutes about 20% of the total lipid composition. It is essential for the optimal function of numerous enzymes that are involved in mitochondrial energy metabolism (Wikipedia). Cardiolipin biosynthesis occurs mainly in the mitochondria, but there also exists an alternative synthesis route for CDP-diacylglycerol that takes place in the endoplasmic reticulum. This second route may supplement this pathway. All membrane-localized enzymes are coloured dark green in the image. First, dihydroxyacetone phosphate (or glycerone phosphate) from glycolysis is used by the cytosolic enzyme glycerol-3-phosphate dehydrogenase [NAD(+)] to synthesize sn-glycerol 3-phosphate. Second, the mitochondrial outer membrane enzyme glycerol-3-phosphate acyltransferase esterifies an acyl-group to the sn-1 position of sn-glycerol 3-phosphate to form 1-acyl-sn-glycerol 3-phosphate (lysophosphatidic acid or LPA). Third, the enzyme 1-acyl-sn-glycerol-3-phosphate acyltransferase converts LPA into phosphatidic acid (PA or 1,2-diacyl-sn-glycerol 3-phosphate) by esterifying an acyl-group to the sn-2 position of the glycerol backbone. PA is then transferred to the inner mitochondrial membrane to continue cardiolipin synthesis. Fourth, magnesium-dependent phosphatidate cytidylyltransferase catalyzes the conversion of PA into CDP-diacylglycerol. Fifth, CDP-diacylglycerol--glycerol-3-phosphate 3-phosphatidyltransferase synthesizes phosphatidylglycerophosphate (PGP). Sixth, phosphatidylglycerophosphatase and protein-tyrosine phosphatase dephosphorylates PGP to form phosphatidylglycerol (PG). Last, cardiolipin synthase catalyzes the synthesis of cardiolipin by transferring a phosphatidyl group from a second CDP-diacylglycerol to PG.

Proteins
Probable glycerol-3-phosphate dehydrogenase 2 (gpdh-2, P34517); Probable cardiolipin synthase (CMP-forming) (crls-1, O01916); Uncharacterized protein (F13D11.3, Q19388); CDP-diacylglycerol--glycerol-3-phosphate 3-phosphatidyltransferase (pgs-1, Q9BL79); Phosphatidate cytidylyltransferase (cdgs-1, P53439); Putative 1-acyl-sn-glycerol-3-phosphate acyltransferase acl-1 (acl-1, Q93841); Probable glycerol-3-phosphate acyltransferase, mitochondrial (acl-6, Q22949)

Metabolites
CDP-DG(14:0/18:1(9Z)); CDP-DG(20:0/20:0); CL(14:0/18:1(9Z)/20:0/20:0); Coenzyme A; Cytidine monophosphate; Cytidine triphosphate; Dihydroxyacetone phosphate; Glycerol 3-phosphate; Hydrogen Ion; LPA(14:0/0:0); NAD; NADH; Oleoyl-CoA; PA(14:0/18:1(9Z)); PG(14:0/18:1(9Z)); PGP(14:0/18:1(9Z)); Phosphate; Pyrophosphate; Tetradecanoyl-CoA; Water

Reactions
1. NADH + Dihydroxyacetone phosphate + Hydrogen Ion => NAD + Glycerol 3-phosphate; catalysed by Glycerol-3-phosphate dehydrogenase [NAD(+)], cytoplasmic (gpdh-2)
2. Tetradecanoyl-CoA + Glycerol 3-phosphate => Coenzyme A + LPA(14:0/0:0); catalysed by Probable glycerol-3-phosphate acyltransferase, mitochondrial (acl-6)
3. Oleoyl-CoA + LPA(14:0/0:0) => Coenzyme A + PA(14:0/18:1(9Z)); catalysed by Putative 1-acyl-sn-glycerol-3-phosphate acyltransferase acl-1 (acl-1)
4. Transport: PA(14:0/18:1(9Z)) [Mitochondrial Outer Membrane] => PA(14:0/18:1(9Z)) [Mitochondrial Inner Membrane]
5. Cytidine triphosphate + PA(14:0/18:1(9Z)) => CDP-DG(14:0/18:1(9Z)) + Pyrophosphate; catalysed by Phosphatidate cytidylyltransferase (cdgs-1); EC 2.7.7.41
6. CDP-DG(14:0/18:1(9Z)) + Glycerol 3-phosphate => Cytidine monophosphate + PGP(14:0/18:1(9Z)); catalysed by CDP-diacylglycerol--glycerol-3-phosphate 3-phosphatidyltransferase (pgs-1); EC 2.7.8.5
7. Water + PGP(14:0/18:1(9Z)) => PG(14:0/18:1(9Z)) + Phosphate; catalysed by Uncharacterized protein (F13D11.3)
8. PG(14:0/18:1(9Z)) + CDP-DG(20:0/20:0) => Cytidine monophosphate + CL(14:0/18:1(9Z)/20:0/20:0); catalysed by Probable cardiolipin synthase (CMP-forming) (crls-1)

Linked pathways
Glycolysis via Dihydroxyacetone phosphate